One subsystem of AGORA2 Escherichia coli KTE131, a genome-scale metabolic model of Escherichia coli KTE131, version 2.01: 18 reactions and 29 genes.

1. 5-Hydroxy-L-Tryptophan Decarboxy-Lyase, EC 4.1.1.28
   5-hydroxy-L-tryptophan + proton => Carbon dioxide + Serotonin  (cytosol)
   Genes: WIU_RS03170 or WP_001005579.1

2. 5-Hydroxykynurenamine Decarboxy-Lyase, EC 4.1.1.28
   5-hydroxykynurenine + proton => 5-Hydroxykynurenamine + Carbon dioxide  (cytosol)
   Genes: WP_001005579.1 or WIU_RS03170

3. Acetyl Coenzyme A C-Acetyltransferase, EC 2.3.1.9
   2 Acetyl-CoA <=> Acetoacetyl-CoA + Coenzyme A  (cytosol)
   Genes: (WP_000531977.1 or WIU_RS11920 or WIU_RS11355 or WP_000438744.1 or WIU_RS03700) or (WP_000656014.1 or WIU_RS03700 or WP_000786514.1 or WIU_RS11355 or WIU_RS11920 or WIU_RS08905)

4. anthranilate synthase, EC 4.1.3.27
   chorismate + L-glutamine => anthranilate + L-glutamate + proton + Pyruvate  (cytosol)
   Genes: 1169385.3.1363_2_5.peg or 1169385.3.1364_1.peg or 1169385.3.2024_1.peg

5. anthranilate phosphoribosyltransferase, EC 2.4.2.18
   anthranilate + 5-Phospho-alpha-D-ribose 1-diphosphate => Diphosphate + N-(5-Phospho-D-ribosyl)anthranilate  (cytosol)
   Genes: 1169385.3.1363_2_5.peg

6. phosphoribosylanthranilate isomerase, EC 5.3.1.24
   N-(5-Phospho-D-ribosyl)anthranilate <=> 1-(2-Carboxyphenylamino)-1-deoxy-D-ribulose 5-phosphate  (cytosol)
   Genes: 1169385.3.1362_9_6.peg

7. indole-3-glycerol-phosphate synthase, EC 4.1.1.48
   1-(2-Carboxyphenylamino)-1-deoxy-D-ribulose 5-phosphate + proton => C-(3-Indolyl)-glycerol 3-phosphate + Carbon dioxide + Water  (cytosol)
   Genes: 1169385.3.1362_9_6.peg

8. tryptophan synthase (indoleglycerol phosphate), EC 4.2.1.20
   C-(3-Indolyl)-glycerol 3-phosphate + L-serine => Glyceraldehyde 3-phosphate + Water + L-tryptophan  (cytosol)
   Genes: 1169385.3.1360_10.peg or 1169385.3.1361_11.peg

9. (1S,2R)-1-C-(indol-3-yl)glycerol 3-phosphate, EC 4.2.1.20
   C-(3-Indolyl)-glycerol 3-phosphate <=> Glyceraldehyde 3-phosphate + Indole  (cytosol)
   Genes: (WIU_RS16545 and WIU_RS16550) or WIU_RS20835

10. tryptophan synthase (indole), EC 4.2.1.122, 4.2.1.20
   Indole + L-serine => Water + L-tryptophan  (cytosol)
   Genes: (WIU_RS16550 and WIU_RS16545) or WIU_RS20835

11. L-Tryptophan Decarboxy-Lyase, EC 4.1.1.28
   proton + L-tryptophan => Carbon dioxide + Tryptamine  (cytosol)
   Genes: WIU_RS03170 or WP_001005579.1

12. Tryptophan 2-monooxygenase, EC 1.13.12.3
   O2 + L-tryptophan => Carbon dioxide + Water + Indole-3-acetamide  (cytosol)

13. Tryptophanase (L-tryptophan) irreversible
   Water + L-tryptophan => Indole + Ammonium + Pyruvate  (cytosol)

14. anthranilate synthase 2, EC 4.1.3.27
   chorismate + Ammonium => anthranilate + Water + proton + Pyruvate  (cytosol)
   Genes: (WIU_RS16530 and WIU_RS16535) or (WIU_RS21070 or WP_000052198.1)

15. 5-(2-Formylethyl)-4,6-dihydroxypicolinate: NADP+ Oxidoreductase
   5-(beta-Formylethyl)-4,6-dihydroxypicolinate + Water + Nicotinamide adenine dinucleotide phosphate <=> 5-(beta-Carboxyethyl)-4,6-dihydroxypicolinate + 2 proton + Nicotinamide adenine dinucleotide phosphate - reduced  (cytosol)
   Genes: WIU_RS05920 or WP_001289157.1 or WP_000799949.1

16. 5-(2-Formylethyl)-4,6-dihydroxypicolinate: NAD+ Oxidoreductase
   5-(beta-Formylethyl)-4,6-dihydroxypicolinate + Water + Nicotinamide adenine dinucleotide <=> 5-(beta-Carboxyethyl)-4,6-dihydroxypicolinate + 2 proton + Nicotinamide adenine dinucleotide - reduced  (cytosol)
   Genes: WP_000799949.1 or WIU_RS05920 or WP_001289157.1

17. Catalase, EC 1.11.1.6
   2 3-hydroxyanthranilate + 4 O2 => Cinnavalininate + 2 Hydrogen peroxide + 4 proton + 2 superoxide  (cytosol)
   Genes: WIU_RS03235 or WIU_RS14740

18. Picolinic Acid Decarboxylase, EC 4.1.1.45
   cis,cis-2-amino-3-(3-oxoprop-1-enyl)but-2-enedioate + proton => 2-aminomuconate 6-semialdehyde(1-) + Carbon dioxide  (cytosol)
   Genes: WP_001298201.1

Genes: WIU_RS03170, WP_001005579.1, WP_000531977.1, WIU_RS11920, WIU_RS11355, WP_000438744.1, WIU_RS03700, WP_000656014.1, WP_000786514.1, WIU_RS08905, 1169385.3.1363_2_5.peg, 1169385.3.1364_1.peg, 1169385.3.2024_1.peg, WIU_RS16530, WIU_RS16535, WIU_RS21070, WP_000052198.1, WIU_RS05920, WP_001289157.1, WP_000799949.1, WIU_RS03235, WIU_RS14740, 1169385.3.1362_9_6.peg, WP_001298201.1, 1169385.3.1360_10.peg, 1169385.3.1361_11.peg, WIU_RS16550, WIU_RS16545, WIU_RS20835

Subsystem: Tryptophan metabolism